Pentose phosphate pathway in Mycoplasma bovis HB0801
Subsystem of Path2Models BMID000000142147, a genome-scale metabolic model of Mycoplasma bovis HB0801. It holds 11 reactions and 9 genes.
The model assigns no subsystems; reactions are grouped by the KEGG pathway of their KEGG reaction, so a group may be only a fragment of its pathway. Arrows are two-way because the pipeline did not curate directions.

1. D-fructose-1,6-bisphosphate D-glyceraldehyde-3-phosphate-lyase (glycerone-phosphate-forming), EC 4.1.2.13
   D-fructofuranose 1,6-bisphosphate(4-) ⇌ D-glyceraldehyde 3-phosphate + glycerone phosphate  (intracellular)
   Genes: Mbov_0086

2. 2-deoxy-D-ribose-5-phosphate acetaldehyde-lyase (D-glyceraldehyde-3-phosphate-forming), EC 4.1.2.4
   D-glyceraldehyde 3-phosphate + acetaldehyde ⇌ 2-deoxy-D-ribofuranose 5-phosphate(2-)  (intracellular)
   Genes: Mbov_0590

3. 2-deoxy-D-ribose 1-phosphate 1,5-phosphomutase, EC 5.4.2.7
   2-deoxy-alpha-D-ribose 1-phosphate(2-) ⇌ 2-deoxy-D-ribofuranose 5-phosphate(2-)  (intracellular)
   Genes: Mbov_0522

4. Sedoheptulose-7-phosphate:D-glyceraldehyde-3-phosphate glycolaldehyde transferase, EC 2.2.1.1
   sedoheptulose 7-phosphate(2-) + D-glyceraldehyde 3-phosphate ⇌ D-xylulose 5-phosphate(2-) + D-ribose 5-phosphate  (intracellular)
   Genes: Mbov_0212

5. ATP:D-ribose-5-phosphate diphosphotransferase, EC 2.7.6.1
   H(+) + AMP + 5-phosphoribosyl diphosphate ⇌ ATP + D-ribose 5-phosphate  (intracellular)
   Genes: Mbov_0206

6. D-Ribose 1,5-phosphomutase, EC 5.4.2.2, 5.4.2.7
   alpha-D-ribose 1-phosphate(2-) ⇌ D-ribose 5-phosphate  (intracellular)
   Genes: Mbov_0522 or Mbov_0539

7. D-ribose-5-phosphate aldose-ketose-isomerase, EC 5.3.1.20, 5.3.1.6
   D-ribulose 5-phosphate(2-) ⇌ D-ribose 5-phosphate  (intracellular)
   Genes: Mbov_0120

8. D-Ribulose-5-phosphate 3-epimerase, EC 5.1.3.1
   D-xylulose 5-phosphate(2-) ⇌ D-ribulose 5-phosphate(2-)  (intracellular)
   Genes: Mbov_0235

9. D-Fructose 6-phosphate:D-glyceraldehyde-3-phosphate glycolaldehyde transferase, EC 2.2.1.1
   D-xylulose 5-phosphate(2-) + D-erythrose 4-phosphate(2-) ⇌ D-glyceraldehyde 3-phosphate + beta-D-fructofuranose 6-phosphate(2-)  (intracellular)
   Genes: Mbov_0212

10. alpha-D-Glucose 6-phosphate ketol-isomerase, EC 5.3.1.9
   beta-D-fructofuranose 6-phosphate(2-) ⇌ alpha-D-glucose 6-phosphate(2-)  (intracellular)
   Genes: Mbov_0485

11. alpha-D-Glucose 6-phosphate ketol-isomerase, EC 5.1.3.15, 5.3.1.9
   alpha-D-glucose 6-phosphate(2-) ⇌ beta-D-glucose 6-phosphate(2-)  (intracellular)
   Genes: Mbov_0485

Genes: Mbov_0086, Mbov_0485, Mbov_0522, Mbov_0590, Mbov_0206, Mbov_0539, Mbov_0212, Mbov_0120, Mbov_0235